Thiamine metabolism in Megasphaera elsdenii
Subsystem of 907.0 (lanl/friendlyNets), a genome-scale metabolic model of Megasphaera elsdenii. It holds 9 reactions and 7 genes.
The model file names no subsystems; reactions are grouped by the subsystem or pathway that their identifiers have in BiGG, VMH, KEGG or MetaCyc, so a group may be only a fragment of its pathway.

1. ATP:4-amino-5-hydroxymethyl-2-methylpyrimidine 5-phosphotransferase (rxn02484_c0), EC 2.7.1.49
   Toxopyrimidine + ATP => 4-Amino-5-phosphomethyl-2-methylpyrimidine + ADP + H+  (cytosol)
   Genes: WP_014015694.1

2. ATP:4-amino-2-methyl-5-phosphomethylpyrimidine phosphotransferase (rxn03108_c0), EC 2.7.4.7
   ATP + H+ + 4-Amino-5-phosphomethyl-2-methylpyrimidine => ADP + 4-Amino-2-methyl-5-diphosphomethylpyrimidine  (cytosol)
   Genes: WP_014015694.1

3. 2-methyl-4-amino-5-hydroxymethylpyrimidine-diphosphate:4-methyl-5-(2-phosphoethyl)-thiazole 2-methyl-4-aminopyridine-5-methenyltransferase (rxn02305_c0), EC 2.5.1.3
   4-Methyl-5--2-phosphoethyl-thiazole + 4-Amino-2-methyl-5-diphosphomethylpyrimidine => Thiamine phosphate + PPi  (cytosol)
   Genes: WP_027895729.1

4. ATP:thiamin-phosphate phosphotransferase (rxn00438_c0), EC 2.7.4.16
   ATP + H+ + Thiamine phosphate => ADP + TPP  (cytosol)
   Genes: WP_027895871.1

5. thiamine-phosphate diphosphorylase (rxn23042_c0), EC 2.5.1.3
   2 H+ + 4-Amino-2-methyl-5-diphosphomethylpyrimidine + 2-(2-Carboxy-4-methylthiazol-5-yl)ethyl phosphate => CO2 + PPi + Thiamine phosphate  (cytosol)
   Genes: WP_027895729.1

6. thiC (gene name) (rxn20643_c0), EC 4.1.99.17
   S-Adenosyl-L-methionine + AIR <=> CO + Formate + L-Methionine + H+ + 4-Amino-5-phosphomethyl-2-methylpyrimidine + 5'-Deoxyadenosine  (cytosol)
   Genes: WP_027895022.1

7. ATP:4-methyl-5-(2-hydroxyethyl)-thiazole 2-phosphotransferase (rxn03075_c0), EC 2.7.1.50
   4-Methyl-5--2-hydroxyethyl-thiazole + ATP => ADP + H+ + 4-Methyl-5--2-phosphoethyl-thiazole  (cytosol)
   Genes: WP_027894763.1 or WP_014017054.1

8. 2-(2-carboxy-4-methylthiazol-5-yl)ethyl phosphate isomerase (rxn16823_c0), EC 5.3.99.10
   (2R,5Z)-4-methyl-5-[2-(phosphonatooxy)ethylidene]-2,5-dihydro-1,3-thiazole-2-carboxylate => 2-(2-Carboxy-4-methylthiazol-5-yl)ethyl phosphate  (cytosol)
   Genes: WP_014015296.1

9. 1-Deoxy-D-xylulose-5-phosphate pyruvate-lyase (carboxylating) (rxn03909_c0), EC 2.2.1.7
   Pyruvate + H+ + Glyceraldehyde3-phosphate => CO2 + 1-deoxy-D-xylulose5-phosphate  (cytosol)

Genes: WP_027895729.1, WP_014015694.1, WP_027894763.1, WP_014017054.1, WP_027895871.1, WP_014015296.1, WP_027895022.1